Glycerophospholipid metabolism in Turicibacter sanguinis PC909
Subsystem of EMBL GEMs Turicibacter sanguinis PC909, a genome-scale metabolic model of Turicibacter sanguinis PC909. It holds 64 reactions and 12 genes.
The model file names no subsystems; reactions are grouped by the subsystem or pathway that their identifiers have in BiGG, VMH, KEGG or MetaCyc, so a group may be only a fragment of its pathway.

1. 2-acyl-glycerophospho-ethanolamine acyltransferase (n-C14:1)
   2-Acyl-sn-glycero-3-phosphoethanolamine (n-C14:1) + ATP + Tetradecenoate (n-C14:1) -> AMP + Phosphatidylethanolamine (ditetradec-7-enoyl, n-C14:1) + Diphosphate  (cytosol)

2. Aldose reductase (acetol)
   Acetol + H+ + NADH -> (R)-Propane-1,2-diol + NAD+  (cytosol)
   Genes: HLK68_RS13595 [WP_006784927_1]

3. Diacylglycerol kinase (n-C18:1)
   1,2-Diacyl-sn-glycerol (dioctadec-11-enoyl, n-C18:1) + ATP -> ADP + H+ + 1,2-dioctadec-11-enoyl-sn-glycerol 3-phosphate  (cytosol)
   Genes: HLK68_RS09580 [WP_006785334_1]

4. CDP-diacylglycerol synthetase (n-C18:1), EC 2.7.7.41
   CTP + H+ + 1,2-dioctadec-11-enoyl-sn-glycerol 3-phosphate -> CDP-1,2-dioctadec-11-enoylglycerol + Diphosphate  (cytosol)
   Genes: HLK68_RS01150 [WP_006785151_1]

5. Phosphatidylglycerol synthase (n-C18:1), EC 2.7.8.5
   CDP-1,2-dioctadec-11-enoylglycerol + Glycerol 3-phosphate -> CMP + H+ + Phosphatidylglycerophosphate (dioctadec-11-enoyl, n-C18:1)  (cytosol)
   Genes: pgsA [WP_006785424_1]

6. Phosphatidylglycerol phosphate phosphatase (n-C18:1), EC 3.1.3.27
   H2O + Phosphatidylglycerophosphate (dioctadec-11-enoyl, n-C18:1) -> Phosphatidylglycerol (dioctadec-11-enoyl, n-C18:1) + Phosphate  (cytosol)

7. Lysophospholipase L2 (2-acylglycerophosphoethanolamine, n-C12:0)
   2-Acyl-sn-glycero-3-phosphoethanolamine (n-C12:0) + H2O -> Dodecanoate (n-C12:0) + Sn-Glycero-3-phosphoethanolamine + H+  (cytosol)

8. Glycerophosphodiester phosphodiesterase (Glycerophosphoethanolamine), EC 3.1.4.46
   Sn-Glycero-3-phosphoethanolamine + H2O -> Ethanolamine + Glycerol 3-phosphate + H+  (cytosol)
   Genes: HLK68_RS04755 [WP_006783925_1] or HLK68_RS02530 [WP_006784269_1] or WP_006784647.1

9. Glycerol-3-phosphate acyltransferase (C12:0), EC 2.3.1.15
   Dodecanoyl-ACP (n-C12:0ACP) + Glycerol 3-phosphate -> 1-dodecanoyl-sn-glycerol 3-phosphate + Acyl carrier protein  (cytosol)
   Genes: plsX [WP_006785131_1]

10. 1-tetradecanoyl-sn-glycerol 3-phosphate O-acyltransferase (n-C12:0), EC 2.3.1.51
   1-dodecanoyl-sn-glycerol 3-phosphate + Dodecanoyl-ACP (n-C12:0ACP) -> Acyl carrier protein + 1,2-didodecanoyl-sn-glycerol 3-phosphate  (cytosol)
   Genes: HLK68_RS00045 [WP_006784525_1]

11. CDP-diacylglycerol synthetase (n-C12:0), EC 2.7.7.41
   CTP + H+ + 1,2-didodecanoyl-sn-glycerol 3-phosphate -> CDP-1,2-didodecanoylglycerol + Diphosphate  (cytosol)
   Genes: HLK68_RS01150 [WP_006785151_1]

12. Phosphatidylserine syntase (n-C12:0), EC 2.7.8.8
   CDP-1,2-didodecanoylglycerol + L-Serine -> CMP + H+ + Phosphatidylserine (didodecanoyl, n-C12:0)  (cytosol)

13. Phosphatidylserine decarboxylase (n-C12:0), EC 4.1.1.65
   H+ + Phosphatidylserine (didodecanoyl, n-C12:0) -> CO2 + Phosphatidylethanolamine (didodecanoyl, n-C12:0)  (cytosol)

14. Glycerol-3-phosphate acyltransferase (C14:0), EC 2.3.1.15
   Glycerol 3-phosphate + Myristoyl-ACP (n-C14:0ACP) -> 1-tetradecanoyl-sn-glycerol 3-phosphate + Acyl carrier protein  (cytosol)
   Genes: plsX [WP_006785131_1]

15. 1-tetradecanoyl-sn-glycerol 3-phosphate O-acyltransferase (n-C14:0), EC 2.3.1.51
   1-tetradecanoyl-sn-glycerol 3-phosphate + Myristoyl-ACP (n-C14:0ACP) -> Acyl carrier protein + 1,2-ditetradecanoyl-sn-glycerol 3-phosphate  (cytosol)
   Genes: HLK68_RS00045 [WP_006784525_1]

16. CDP-diacylglycerol synthetase (n-C14:0), EC 2.7.7.41
   CTP + H+ + 1,2-ditetradecanoyl-sn-glycerol 3-phosphate -> CDP-1,2-ditetradecanoylglycerol + Diphosphate  (cytosol)
   Genes: HLK68_RS01150 [WP_006785151_1]

17. Phosphatidylglycerol synthase (n-C14:0)
   CDP-1,2-ditetradecanoylglycerol + Glycerol 3-phosphate -> CMP + H+ + Phosphatidylglycerophosphate (ditetradecanoyl, n-C14:0)  (cytosol)
   Genes: pgsA [WP_006785424_1]

18. Phosphatidylglycerol phosphate phosphatase (n-C14:0)
   H2O + Phosphatidylglycerophosphate (ditetradecanoyl, n-C14:0) -> Phosphatidylglycerol (ditetradecanoyl, n-C14:0) + Phosphate  (cytosol)

19. Glycerol-3-phosphate acyltransferase (C16:0), EC 2.3.1.15
   Glycerol 3-phosphate + Palmitoyl-ACP (n-C16:0ACP) -> 1-hexadecanoyl-sn-glycerol 3-phosphate + Acyl carrier protein  (cytosol)
   Genes: plsX [WP_006785131_1]

20. 1-hexadecanoyl-sn-glycerol 3-phosphate O-acyltransferase (n-C16:0), EC 2.3.1.51
   1-hexadecanoyl-sn-glycerol 3-phosphate + Palmitoyl-ACP (n-C16:0ACP) -> Acyl carrier protein + 1,2-dihexadecanoyl-sn-glycerol 3-phosphate  (cytosol)
   Genes: HLK68_RS00045 [WP_006784525_1]

21. CDP-diacylglycerol synthetase (n-C16:0), EC 2.7.7.41
   CTP + H+ + 1,2-dihexadecanoyl-sn-glycerol 3-phosphate -> CDP-1,2-dihexadecanoylglycerol + Diphosphate  (cytosol)
   Genes: HLK68_RS01150 [WP_006785151_1]

22. Phosphatidylserine syntase (n-C16:0), EC 2.7.8.8
   CDP-1,2-dihexadecanoylglycerol + L-Serine -> CMP + H+ + Phosphatidylserine (dihexadecanoyl, n-C16:0)  (cytosol)

23. Phosphatidylserine decarboxylase (n-C16:0), EC 4.1.1.65
   H+ + Phosphatidylserine (dihexadecanoyl, n-C16:0) -> CO2 + Phosphatidylethanolamine (dihexadecanoyl, n-C16:0)  (cytosol)

24. Glycerol-3-phosphate acyltransferase (C16:1), EC 2.3.1.15
   Glycerol 3-phosphate + Cis-hexadec-9-enoyl-[acyl-carrier protein] (n-C16:1) -> 1-hexadec-9-enoyl-sn-glycerol 3-phosphate + Acyl carrier protein  (cytosol)
   Genes: plsX [WP_006785131_1]

25. 1-hexadec-7-enoyl-sn-glycerol 3-phosphate O-acyltransferase (n-C16:1), EC 2.3.1.51
   1-hexadec-9-enoyl-sn-glycerol 3-phosphate + Cis-hexadec-9-enoyl-[acyl-carrier protein] (n-C16:1) -> Acyl carrier protein + 1,2-dihexadec-9-enoyl-sn-glycerol 3-phosphate  (cytosol)
   Genes: HLK68_RS00045 [WP_006784525_1]

26. CDP-diacylglycerol synthetase (n-C16:1), EC 2.7.7.41
   CTP + H+ + 1,2-dihexadec-9-enoyl-sn-glycerol 3-phosphate -> CDP-1,2-dihexadec-9-enoylglycerol + Diphosphate  (cytosol)
   Genes: HLK68_RS01150 [WP_006785151_1]

27. Phosphatidylglycerol synthase (n-C16:1), EC 2.7.8.5
   CDP-1,2-dihexadec-9-enoylglycerol + Glycerol 3-phosphate -> CMP + H+ + Phosphatidylglycerophosphate (dihexadec-9-enoyl, n-C16:1)  (cytosol)
   Genes: pgsA [WP_006785424_1]

28. Phosphatidylglycerol phosphate phosphatase (n-C16:1), EC 3.1.3.27
   H2O + Phosphatidylglycerophosphate (dihexadec-9-enoyl, n-C16:1) -> Phosphatidylglycerol (dihexadec-9-enoyl, n-C16:1) + Phosphate  (cytosol)

29. Glycerol-3-phosphate acyltransferase (C18:0), EC 2.3.1.15
   Glycerol 3-phosphate + Octadecanoyl-ACP (n-C18:0ACP) -> 1-octadecanoyl-sn-glycerol 3-phosphate + Acyl carrier protein  (cytosol)
   Genes: plsX [WP_006785131_1]

30. 1-octadecanoyl-sn-glycerol 3-phosphate O-acyltransferase (n-C18:0), EC 2.3.1.51
   1-octadecanoyl-sn-glycerol 3-phosphate + Octadecanoyl-ACP (n-C18:0ACP) -> Acyl carrier protein + 1,2-dioctadecanoyl-sn-glycerol 3-phosphate  (cytosol)
   Genes: HLK68_RS00045 [WP_006784525_1]

31. CDP-diacylglycerol synthetase (n-C18:0), EC 2.7.7.41
   CTP + H+ + 1,2-dioctadecanoyl-sn-glycerol 3-phosphate -> CDP-1,2-dioctadecanoylglycerol + Diphosphate  (cytosol)
   Genes: HLK68_RS01150 [WP_006785151_1]

32. Phosphatidylglycerol synthase (n-C18:0), EC 2.7.8.5
   CDP-1,2-dioctadecanoylglycerol + Glycerol 3-phosphate -> CMP + H+ + Phosphatidylglycerophosphate (dioctadecanoyl, n-C18:0)  (cytosol)
   Genes: pgsA [WP_006785424_1]

33. Phosphatidylglycerol phosphate phosphatase (n-C18:0), EC 3.1.3.27
   H2O + Phosphatidylglycerophosphate (dioctadecanoyl, n-C18:0) -> Phosphatidylglycerol (dioctadecanoyl, n-C18:0) + Phosphate  (cytosol)

34. Phosphatidylserine syntase (n-C18:0), EC 2.7.8.8
   CDP-1,2-dioctadecanoylglycerol + L-Serine -> CMP + H+ + Phosphatidylserine (dioctadecanoyl, n-C18:0)  (cytosol)

35. Phosphatidylserine decarboxylase (n-C18:0), EC 4.1.1.65
   H+ + Phosphatidylserine (dioctadecanoyl, n-C18:0) -> CO2 + Phosphatidylethanolamine (dioctadecanoyl, n-C18:0)  (cytosol)

36. Glycerol-3-phosphate acyltransferase (C18:1), EC 2.3.1.15
   Glycerol 3-phosphate + Cis-octadec-11-enoyl-[acyl-carrier protein] (n-C18:1) -> 1-octadec-11-enoyl-sn-glycerol 3-phosphate + Acyl carrier protein  (cytosol)
   Genes: plsX [WP_006785131_1]

37. 1-octadec-7-enoyl-sn-glycerol 3-phosphate O-acyltransferase (n-C18:1), EC 2.3.1.51
   1-octadec-11-enoyl-sn-glycerol 3-phosphate + Cis-octadec-11-enoyl-[acyl-carrier protein] (n-C18:1) -> Acyl carrier protein + 1,2-dioctadec-11-enoyl-sn-glycerol 3-phosphate  (cytosol)
   Genes: HLK68_RS00045 [WP_006784525_1]

38. Glycerol-3-phosphate dehydrogenase (NAD), EC 1.1.1.94
   Glycerol 3-phosphate + NAD+ <-> Dihydroxyacetone phosphate + H+ + NADH  (cytosol)
   Genes: WP_006784023.1 or WP_006784351.1

39. Lysophospholipase L2 (2-acylglycerophosphoethanolamine, n-C16:0), EC 3.1.1.5
   2-Acyl-sn-glycero-3-phosphoethanolamine (n-C16:0) + H2O -> Sn-Glycero-3-phosphoethanolamine + H+ + Hexadecanoate (n-C16:0)  (cytosol)
   Genes: WP_006783760.1

40. 2-acyl-glycerophospho-ethanolamine acyltransferase (n-C16:0), EC 2.3.1.40
   2-Acyl-sn-glycero-3-phosphoethanolamine (n-C16:0) + ATP + Hexadecanoate (n-C16:0) -> AMP + Phosphatidylethanolamine (dihexadecanoyl, n-C16:0) + Diphosphate  (cytosol)

41. Lysophospholipase L2 (2-acylglycerophosphoethanolamine, n-C18:0), EC 3.1.1.5
   2-Acyl-sn-glycero-3-phosphoethanolamine (n-C18:0) + H2O -> Sn-Glycero-3-phosphoethanolamine + H+ + Octadecanoate (n-C18:0)  (cytosol)
   Genes: WP_006783760.1

42. 2-acyl-glycerophospho-ethanolamine acyltransferase (n-C18:0), EC 2.3.1.40
   2-Acyl-sn-glycero-3-phosphoethanolamine (n-C18:0) + ATP + Octadecanoate (n-C18:0) -> AMP + Phosphatidylethanolamine (dioctadecanoyl, n-C18:0) + Diphosphate  (cytosol)

43. Lysophospholipase L2 (2-acylglycerophosphoglycerol, n-C14:0)
   2-Acyl-sn-glycero-3-phosphoglycerol (n-C14:0) + H2O -> Glycerophosphoglycerol + H+ + Tetradecanoate (n-C14:0)  (cytosol)

44. Glycerophosphodiester phosphodiesterase (Glycerophosphoglycerol), EC 3.1.4.46
   Glycerophosphoglycerol + H2O -> Glycerol + Glycerol 3-phosphate + H+  (cytosol)
   Genes: HLK68_RS04755 [WP_006783925_1] or HLK68_RS02530 [WP_006784269_1] or WP_006784647.1

45. 2-acyl-glycerophospho-ethanolamine acyltransferase (n-C14:0)
   2-Acyl-sn-glycero-3-phosphoethanolamine (n-C14:0) + ATP + Tetradecanoate (n-C14:0) -> AMP + Phosphatidylethanolamine (ditetradecanoyl, n-C14:0) + Diphosphate  (cytosol)

46. Lysophospholipase L2 (2-acylglycerophosphoglycerol, n-C18:0)
   2-Acyl-sn-glycero-3-phosphoglycerol (n-C18:0) + H2O -> Glycerophosphoglycerol + H+ + Octadecanoate (n-C18:0)  (cytosol)

47. Lysophospholipase L2 (2-acylglycerophosphoglycerol, n-C18:1)
   2-Acyl-sn-glycero-3-phosphoglycerol (n-C18:1) + H2O -> Glycerophosphoglycerol + H+ + Octadecenoate (n-C18:1)  (cytosol)

48. 2-acyl-glycerophospho-ethanolamine acyltransferase (n-C18:1)
   2-Acyl-sn-glycero-3-phosphoethanolamine (n-C18:1) + ATP + Octadecenoate (n-C18:1) -> AMP + Phosphatidylethanolamine (dioctadec-11-enoyl, n-C18:1) + Diphosphate  (cytosol)

49. Phosphatidylglycerol phosphate phosphatase (periplasm, n-C18:1), EC 3.1.3.27
   H2O + Phosphatidylglycerophosphate (dioctadec-11-enoyl, n-C18:1) -> Phosphatidylglycerol (dioctadec-11-enoyl, n-C18:1) + Phosphate  (periplasm)

50. Cardiolipin synthase (periplasmic, n-C18:1)
   2 Phosphatidylglycerol (dioctadec-11-enoyl, n-C18:1) <-> Cardiolipin (tetraoctadec-11-enoyl, n-C18:1) + Glycerol  (periplasm)

51. Cardiolipin hydrolase (periplasm, n-C18:1)
   Cardiolipin (tetraoctadec-11-enoyl, n-C18:1) + H2O -> H+ + 1,2-dioctadec-11-enoyl-sn-glycerol 3-phosphate + Phosphatidylglycerol (dioctadec-11-enoyl, n-C18:1)  (periplasm)

52. Phosphatidate phosphatase (periplasmic, n-C18:1)
   H2O + 1,2-dioctadec-11-enoyl-sn-glycerol 3-phosphate -> 1,2-Diacyl-sn-glycerol (dioctadec-11-enoyl, n-C18:1) + Phosphate  (periplasm)

53. Phospholipase A1 (phosphatidylglycerol, n-C18:1) (periplasm)
   H2O + Phosphatidylglycerol (dioctadec-11-enoyl, n-C18:1) -> 2-Acyl-sn-glycero-3-phosphoglycerol (n-C18:1) + H+ + Octadecenoate (n-C18:1)  (periplasm)

54. Phospholipase A1 (phosphatidylethanolamine, n-C12:0) (periplasm)
   H2O + Phosphatidylethanolamine (didodecanoyl, n-C12:0) -> 2-Acyl-sn-glycero-3-phosphoethanolamine (n-C12:0) + Dodecanoate (n-C12:0) + H+  (periplasm)

55. Phospholipase A1 (phosphatidylethanolamine, n-C14:0) (periplasm)
   H2O + Phosphatidylethanolamine (ditetradecanoyl, n-C14:0) -> 2-Acyl-sn-glycero-3-phosphoethanolamine (n-C14:0) + H+ + Tetradecanoate (n-C14:0)  (periplasm)

56. Phospholipase A1 (phosphatidylethanolamine, n-C14:1) (periplasm)
   H2O + Phosphatidylethanolamine (ditetradec-7-enoyl, n-C14:1) -> 2-Acyl-sn-glycero-3-phosphoethanolamine (n-C14:1) + H+ + Tetradecenoate (n-C14:1)  (periplasm)

57. Phospholipase A1 (phosphatidylethanolamine, n-C16:0) (periplasm), EC 3.1.1.32
   H2O + Phosphatidylethanolamine (dihexadecanoyl, n-C16:0) -> 2-Acyl-sn-glycero-3-phosphoethanolamine (n-C16:0) + H+ + Hexadecanoate (n-C16:0)  (periplasm)

58. Phospholipase A1 (phosphatidylethanolamine, n-C18:0) (periplasm), EC 3.1.1.32
   H2O + Phosphatidylethanolamine (dioctadecanoyl, n-C18:0) -> 2-Acyl-sn-glycero-3-phosphoethanolamine (n-C18:0) + H+ + Octadecanoate (n-C18:0)  (periplasm)

59. Phospholipase A1 (phosphatidylethanolamine, n-C18:1) (periplasm)
   H2O + Phosphatidylethanolamine (dioctadec-11-enoyl, n-C18:1) -> 2-Acyl-sn-glycero-3-phosphoethanolamine (n-C18:1) + H+ + Octadecenoate (n-C18:1)  (periplasm)

60. Phospholipase A1 (phosphatidylglycerol, n-C14:0) (periplasm)
   H2O + Phosphatidylglycerol (ditetradecanoyl, n-C14:0) -> 2-Acyl-sn-glycero-3-phosphoglycerol (n-C14:0) + H+ + Tetradecanoate (n-C14:0)  (periplasm)

61. Phospholipase A1 (phosphatidylglycerol, n-C18:0) (periplasm)
   H2O + Phosphatidylglycerol (dioctadecanoyl, n-C18:0) -> 2-Acyl-sn-glycero-3-phosphoglycerol (n-C18:0) + H+ + Octadecanoate (n-C18:0)  (periplasm)

62. Phospholipase A2 (phosphatidylglycerol, n-C16:1) (periplasm)
   H2O + Phosphatidylglycerol (dihexadec-9-enoyl, n-C16:1) -> 1-Acyl-sn-glycero-3-phosphoglycerol (n-C16:1) + H+ + Hexadecenoate (n-C16:1)  (periplasm)

63. Lysophospholipase L1 (2-acylglycerophosphoglycerol, n-C16:1) (periplasm)
   1-Acyl-sn-glycero-3-phosphoglycerol (n-C16:1) + H2O -> Glycerophosphoglycerol + H+ + Hexadecenoate (n-C16:1)  (periplasm)

64. Sulfite reductase
   5 H+ + 3 NADH + Sulfite -> 3 H2O + Hydrogen sulfide + 3 NAD+  (cytosol)